ecHuman-GEM-integrated (HanhanXioyoge/ECOMAP): Reactions with no subsystem (part 3 of 100)
Organism: Homo sapiens
24260 reactions and 1890 genes.

- (11R)-HPETE [cytosol] + (13E)-11alpha-hydroxy-9,15-dioxoprost-13-enoate [cytosol] + (13E)-tetranor-16-carboxy-LTE4 [peroxisome] + (18R)-hydroxy-(5Z,8Z,11Z,14Z,16E)-eicosapentaenoic acid [cytosol] + 10,11-dihydro-12R-hydroxy-LTC4 [cytosol] + 10,11-dihydro-12R-hydroxy-LTC4 [mitochondria] + 10,11-dihydro-12R-hydroxy-LTC4 [peroxisome] + 10-HETE [cytosol] + 10-HETE [endoplasmic reticulum] + 10-hydroxy-octadec-(12Z)-enoate-9-beta-D-glucuronide [cytosol] + 10-hydroxy-octadec-(12Z)-enoate-9-beta-D-glucuronide [endoplasmic reticulum] + 11,12,15-THETA [cytosol] + 11,12-DHET [cytosol] + 11,12-dihydroxy-(5E,7E,9E,14Z)-eicosatetraenoate [cytosol] + 11,14,15-THETA [cytosol] + 11,15-cyclo-8,12,14-trihydroxy-(5Z,9E)-eicosadienoic acid [cytosol] + 11beta-hydroxyandrost-4-ene-3,17-dione [cytosol] + 11beta-hydroxyandrost-4-ene-3,17-dione [mitochondria] + 11beta-hydroxyandrost-4-ene-3,17-dione [endoplasmic reticulum] + 11-dehydro-thromboxane B2 [cytosol] + 11-HETE [cytosol] + 11-HpODE [cytosol] + 11-trans-LTE4 [cytosol] + 12(R)-HPETE [cytosol] + 12(S)-HHT [cytosol] + 12,20-diHETE [cytosol] + 12,20-diHETE [endoplasmic reticulum] + 12,20-dioxo-LTB4 [cytosol] + 12-epi-LTB4 [cytosol] + 12-hetre [cytosol] + 12-hydroperoxyeicosatetraenoate-glyceryl-ester [cytosol] + 12-hydroxy-13-O-D-glucuronoside-octadec-(9Z)-enoate [cytosol] + 12-hydroxy-13-O-D-glucuronoside-octadec-(9Z)-enoate [endoplasmic reticulum] + 12-hydroxy-arachidonate [endoplasmic reticulum] + 12-O-D-glucuronoside-13-hydroxyoctadec-(9Z)-enoate [cytosol] + 12-O-D-glucuronoside-13-hydroxyoctadec-(9Z)-enoate [endoplasmic reticulum] + 12-oxo-10,11-dihydro-20-COOH-LTB4 [cytosol] + 12-oxo-10,11-dihydro-20-COOH-LTB4 [endoplasmic reticulum] + 12-oxo-c-LTB3 [endoplasmic reticulum] + 12-oxoETE [cytosol] + 13(S)-HODE [cytosol] + 13,14-dihydro-15-keto-PGD2 [cytosol] + 13,14-dihydro-lipoxin A4 [cytosol] + 13-cis-retinoyl-beta-D-glucuronide [endoplasmic reticulum] + 13-HETE [cytosol] + 14,15-DHET [cytosol] + 14,15-EET [endoplasmic reticulum] + 15(S)-HEPE [cytosol] + 15(S)-HETrE [cytosol] + 15-deoxy-delta-12,14-PGD2 [cytosol] + 15-deoxy-delta-12,14-PGJ2 [cytosol] + 15-deoxy-PGD2 [cytosol] + 15-epi-lipoxin A4 [cytosol] + 15-epi-lipoxin A4 [endoplasmic reticulum] + 15-epi-lipoxin A4 [peroxisome] + 15-epi-lipoxin A5 [cytosol] + 15-epi-lipoxin A5 [endoplasmic reticulum] + 15-epi-lipoxin A5 [peroxisome] + 15-epi-lipoxin B4 [cytosol] + 15-epi-lipoxin B4 [endoplasmic reticulum] + 15-epi-lipoxin B4 [peroxisome] + 15-epi-lipoxin B5 [cytosol] + 15-epi-lipoxin B5 [endoplasmic reticulum] + 15-epi-lipoxin B5 [peroxisome] + 15-keto-prostaglandin F2alpha [cytosol] + 15-oxo-prostaglandin E2-glyceryl ester [cytosol] + 16(R)-HETE [cytosol] + 16,18-oxo-18-CoA-dinor-LTE4 [peroxisome] + 17-HETE [cytosol] + 18-COOH-LTB4 [mitochondria] + 18-COOH-LTE4 [peroxisome] + 18-HETE [cytosol] + 18-hydroxy-arachidonate [endoplasmic reticulum] + 19(S)-HETE [cytosol] + 20-hydroxy-5S-HETE [cytosol] + 20-hydroxy-LTB5 [cytosol] + 20-hydroxy-LTB5 [endoplasmic reticulum] + 20-OH-hepoxilin A3 [cytosol] + 20-OH-hepoxilin A3 [endoplasmic reticulum] + 20-trihydroxy-LTB4 [cytosol] + 3(S),10(R)-OH-octadeca-6-trans-4,12-cis-trienoate [mitochondria] + 3(S),10(R)-OH-octadeca-6-trans-4,12-cis-trienoate [peroxisome] + 5(S),6(S)-epoxy-15(R)-HEPE [nucleus] + 5(S)-HEPE [peroxisome] + 5(S)-HpEPE [nucleus] + 5,12,18R-TriHEPE [cytosol] + 5,12,20-TriHETE [cytosol] + 5,12-dihydroxy-(6E)-LTB5 [cytosol] + 5,15-DiHETE [cytosol] + 5,6-DHET [cytosol] + 5,6-EET [endoplasmic reticulum] + 5,6-epoxy-(8Z)-tetradecenoic acid [cytosol] + 5-oxo-12(R)-hydroxy-eicosa-(8E,10E,14Z)-trienoyl-CoA [cytosol] + 5-oxo-12(R)-hydroxy-eicosa-(8E,10E,14Z)-trienoyl-CoA [endoplasmic reticulum] + 5-oxo-12(S)-hydroxy-eicosa-(8E,10E,14Z)-trienoyl-CoA [cytosol] + 5-oxo-12(S)-hydroxy-eicosa-(8E,10E,14Z)-trienoyl-CoA [endoplasmic reticulum] + 6,7-dihydro-12-epi-LTB4 [cytosol] + 6,7-dihydro-12-epi-LTB4 [mitochondria] + 6,7-dihydro-12-epi-LTB4 [peroxisome] + 6,7-dihydro-LTB4 [cytosol] + 6,7-dihydro-LTB4 [mitochondria] + 6,7-dihydro-LTB4 [endoplasmic reticulum] + 6,7-dihydro-LTB4 [peroxisome] + 6-oxo-prostaglandin E1 [cytosol] + 6-oxo-prostaglandin F1alpha [endoplasmic reticulum] + 6-trans-12-epi-LTB4 [cytosol] + 6-trans-12-epi-LTB4 [mitochondria] + 6-trans-12-epi-LTB4 [peroxisome] + 6-trans-LTB4 [cytosol] + 6-trans-LTB4 [mitochondria] + 6-trans-LTB4 [peroxisome] + 7-HETE [cytosol] + 8(S)-HETE [cytosol] + 8,9-DHET [cytosol] + 8,9-EET [endoplasmic reticulum] + 8,9-epoxy-(5Z)-tetradecenoic acid [cytosol] + 8-HETE [cytosol] + 9-HETE [cytosol] + hepoxilin A3-c [cytosol] + hepoxilin A3-c [peroxisome] + leukotriene D5 [cytosol] + lipoxin A4 [nucleus] + lipoxin A4 [endoplasmic reticulum] + lipoxin A4 [peroxisome] + lipoxin B4 [endoplasmic reticulum] + lipoxin B4 [peroxisome] + malonic-dialdehyde [cytosol] + N-acetyl-LTE4 [cytosol] + N-acetyl-LTE4 [nucleus] + omega-carboxy-trinor-LTB4 [mitochondria] + omega-carboxy-trinor-LTB4 [peroxisome] + prostaglandin E2 [endoplasmic reticulum] + prostaglandin E3 [nucleus] + prostaglandin H1 [endoplasmic reticulum] + prostaglandin J2 [endoplasmic reticulum] + prostaglandin-PGB2-glyceryl ester [cytosol] + prostaglandin-PGE2-1-glyceryl ester [cytosol] + prostaglandin-PGE2-3-glyceryl ester [cytosol] + S-(11-hydroxy-9-deoxy-delta12-PGD2)-glutathione [cytosol] + S-(11-OH-9-deoxy-delta9,12-PGD2)-glutathione [cytosol] + S-(PGA1)-glutathione [cytosol] + S-(PGA2)-glutathione [cytosol] + S-(PGJ2)-glutathione [cytosol] + trioxilin A3 [cytosol] + trioxilin A3 [endoplasmic reticulum] + trioxilin A3 [peroxisome] + trioxilin B3 [cytosol] -> arachidonate derivatives [extracellular]. MAR00036, no gene assigned.
- H2O + prostaglandin-PGE2-1-glyceryl ester -> glycerol + H+ + prostaglandin E2 in the cytosol. MAR01342 (EC 3.1.-.-), no gene assigned.
- glycerol + H+ + prostaglandin E2 -> H2O + prostaglandin-PGE2-3-glyceryl ester in the cytosol. (reversible) (EC 3.1.-.-), no gene assigned.
- H2O + prostaglandin-PGE2-3-glyceryl ester -> glycerol + H+ + prostaglandin E2 in the cytosol. MAR01343 (EC 3.1.-.-), no gene assigned.
- arachidonate + glycerol + H+ -> 2-arachidonoylglycerol + H2O in the cytosol. (reversible) (EC 3.5.1.99), encoded by FAAH.
- 2-arachidonoylglycerol + H2O -> arachidonate + glycerol + H+ in the cytosol. MAR01347 (EC 3.5.1.99), encoded by FAAH.
- arachidonate + ATP + CoA -> AMP + arachidonyl-CoA + PPi in the cytosol. Arachidonate:CoA ligase (AMP-forming) (reversible) (EC 6.2.1.3), encoded by ACSL4.
- AMP + arachidonyl-CoA + PPi -> arachidonate + ATP + CoA in the cytosol. Arachidonate:CoA ligase (AMP-forming) (EC 6.2.1.3), encoded by ACSL4.
- arachidonate + ATP + CoA -> AMP + arachidonyl-CoA + PPi in the cytosol. Arachidonate:CoA ligase (AMP-forming) (reversible) (EC 6.2.1.3), encoded by ACSBG1.
- AMP + arachidonyl-CoA + PPi -> arachidonate + ATP + CoA in the cytosol. Arachidonate:CoA ligase (AMP-forming) (EC 6.2.1.3), encoded by ACSBG1.
- arachidonate + ATP + CoA -> AMP + arachidonyl-CoA + PPi in the cytosol. Arachidonate:CoA ligase (AMP-forming) (reversible) (EC 6.2.1.3), encoded by ACSL3.
- AMP + arachidonyl-CoA + PPi -> arachidonate + ATP + CoA in the cytosol. Arachidonate:CoA ligase (AMP-forming) (EC 6.2.1.3), encoded by ACSL3.
- arachidonate + ATP + CoA -> AMP + arachidonyl-CoA + PPi in the cytosol. Arachidonate:CoA ligase (AMP-forming) (reversible) (EC 6.2.1.3), encoded by ACSBG2.
- AMP + arachidonyl-CoA + PPi -> arachidonate + ATP + CoA in the cytosol. Arachidonate:CoA ligase (AMP-forming) (EC 6.2.1.3), encoded by ACSBG2.
- arachidonate + ATP + CoA -> AMP + arachidonyl-CoA + PPi in the cytosol. Arachidonate:CoA ligase (AMP-forming) (reversible) (EC 6.2.1.3), encoded by SLC27A2.
- AMP + arachidonyl-CoA + PPi -> arachidonate + ATP + CoA in the cytosol. Arachidonate:CoA ligase (AMP-forming) (EC 6.2.1.3), encoded by SLC27A2.
- arachidonate + ATP + CoA -> AMP + arachidonyl-CoA + PPi in the cytosol. Arachidonate:CoA ligase (AMP-forming) (reversible) (EC 6.2.1.3), encoded by ACSL1.
- AMP + arachidonyl-CoA + PPi -> arachidonate + ATP + CoA in the cytosol. Arachidonate:CoA ligase (AMP-forming) (EC 6.2.1.3), encoded by ACSL1.
- arachidonate + ATP + CoA -> AMP + arachidonyl-CoA + PPi in the cytosol. Arachidonate:CoA ligase (AMP-forming) (reversible) (EC 6.2.1.3), encoded by ACSL6.
- AMP + arachidonyl-CoA + PPi -> arachidonate + ATP + CoA in the cytosol. Arachidonate:CoA ligase (AMP-forming) (EC 6.2.1.3), encoded by ACSL6.
- arachidonate + ATP + CoA -> AMP + arachidonyl-CoA + PPi in the cytosol. Arachidonate:CoA ligase (AMP-forming) (reversible) (EC 6.2.1.3), encoded by ACSL5.
- AMP + arachidonyl-CoA + PPi -> arachidonate + ATP + CoA in the cytosol. Arachidonate:CoA ligase (AMP-forming) (EC 6.2.1.3), encoded by ACSL5.
- arachidonate + H+ + NADPH + O2 -> 7-HETE + H2O + NADP+ in the cytosol. MAR00931_EXP_1 (EC 1.14.14.1), encoded by CYP3A43.
- arachidonate + H+ + NADPH + O2 -> 7-HETE + H2O + NADP+ in the cytosol. MAR00931_EXP_10 (EC 1.14.14.1), encoded by CYP2C8.
- arachidonate + H+ + NADPH + O2 -> 7-HETE + H2O + NADP+ in the cytosol. MAR00931_EXP_11 (EC 1.14.14.1), encoded by CYP1A1.
- arachidonate + H+ + NADPH + O2 -> 7-HETE + H2O + NADP+ in the cytosol. MAR00931_EXP_12 (EC 1.14.14.1), encoded by CYP1A2.
- arachidonate + H+ + NADPH + O2 -> 7-HETE + H2O + NADP+ in the cytosol. MAR00931_EXP_13 (EC 1.14.14.1), encoded by CYP4B1.
- arachidonate + H+ + NADPH + O2 -> 7-HETE + H2O + NADP+ in the cytosol. MAR00931_EXP_14 (EC 1.14.14.1), encoded by CYP2U1.
- arachidonate + H+ + NADPH + O2 -> 7-HETE + H2O + NADP+ in the cytosol. MAR00931_EXP_15 (EC 1.14.14.1), encoded by CYP3A4.
- arachidonate + H+ + NADPH + O2 -> 7-HETE + H2O + NADP+ in the cytosol. MAR00931_EXP_16 (EC 1.14.14.1), encoded by CYP3A7.
- arachidonate + H+ + NADPH + O2 -> 7-HETE + H2O + NADP+ in the cytosol. MAR00931_EXP_17 (EC 1.14.14.1), encoded by CYP2C19.
- arachidonate + H+ + NADPH + O2 -> 7-HETE + H2O + NADP+ in the cytosol. MAR00931_EXP_18 (EC 1.14.14.1), encoded by CYP2S1.
- arachidonate + H+ + NADPH + O2 -> 7-HETE + H2O + NADP+ in the cytosol. MAR00931_EXP_19 (EC 1.14.14.1), encoded by CYP4F11.
- arachidonate + H+ + NADPH + O2 -> 7-HETE + H2O + NADP+ in the cytosol. MAR00931_EXP_2 (EC 1.14.14.1), encoded by CYP2D6.
- arachidonate + H+ + NADPH + O2 -> 7-HETE + H2O + NADP+ in the cytosol. MAR00931_EXP_20 (EC 1.14.14.1), encoded by CYP4Z1.
- arachidonate + H+ + NADPH + O2 -> 7-HETE + H2O + NADP+ in the cytosol. MAR00931_EXP_21 (EC 1.14.14.1), encoded by CYP4F12.
- arachidonate + H+ + NADPH + O2 -> 7-HETE + H2O + NADP+ in the cytosol. MAR00931_EXP_22 (EC 1.14.14.1), encoded by CYP4X1.
- arachidonate + H+ + NADPH + O2 -> 7-HETE + H2O + NADP+ in the cytosol. MAR00931_EXP_23 (EC 1.14.14.1), encoded by CYP4F8.
- arachidonate + H+ + NADPH + O2 -> 7-HETE + H2O + NADP+ in the cytosol. MAR00931_EXP_24 (EC 1.14.14.1), encoded by CYP2B6.
- arachidonate + H+ + NADPH + O2 -> 7-HETE + H2O + NADP+ in the cytosol. MAR00931_EXP_25 (EC 1.14.14.1), encoded by CYP2F1.
- arachidonate + H+ + NADPH + O2 -> 7-HETE + H2O + NADP+ in the cytosol. MAR00931_EXP_26 (EC 1.14.14.1), encoded by CYP2A13.
- arachidonate + H+ + NADPH + O2 -> 7-HETE + H2O + NADP+ in the cytosol. MAR00931_EXP_27 (EC 1.14.14.1), encoded by CYP2A7.
- arachidonate + H+ + NADPH + O2 -> 7-HETE + H2O + NADP+ in the cytosol. MAR00931_EXP_28 (EC 1.14.14.1), encoded by CYP2A6.
- arachidonate + H+ + NADPH + O2 -> 7-HETE + H2O + NADP+ in the cytosol. MAR00931_EXP_3 (EC 1.14.14.1), encoded by CYP3A5.
- arachidonate + H+ + NADPH + O2 -> 7-HETE + H2O + NADP+ in the cytosol. MAR00931_EXP_4 (EC 1.14.14.1), encoded by CYP2C18.
- arachidonate + H+ + NADPH + O2 -> 7-HETE + H2O + NADP+ in the cytosol. MAR00931_EXP_5 (EC 1.14.14.1), encoded by CYP2E1.
- arachidonate + H+ + NADPH + O2 -> 7-HETE + H2O + NADP+ in the cytosol. MAR00931_EXP_6 (EC 1.14.14.1), encoded by CYP2J2.
- arachidonate + H+ + NADPH + O2 -> 7-HETE + H2O + NADP+ in the cytosol. MAR00931_EXP_7 (EC 1.14.14.1), encoded by CYP19A1.
- arachidonate + H+ + NADPH + O2 -> 7-HETE + H2O + NADP+ in the cytosol. MAR00931_EXP_8 (EC 1.14.14.1), encoded by CYP1B1.
- arachidonate + H+ + NADPH + O2 -> 7-HETE + H2O + NADP+ in the cytosol. MAR00931_EXP_9 (EC 1.14.14.1), encoded by CYP2C9.
- arachidonate + H+ + NADPH + O2 -> 8-HETE + H2O + NADP+ in the cytosol. MAR00932_EXP_1 (EC 1.14.14.1), encoded by CYP3A43.
- arachidonate + H+ + NADPH + O2 -> 8-HETE + H2O + NADP+ in the cytosol. MAR00932_EXP_10 (EC 1.14.14.1), encoded by CYP2C8.
- arachidonate + H+ + NADPH + O2 -> 8-HETE + H2O + NADP+ in the cytosol. MAR00932_EXP_11 (EC 1.14.14.1), encoded by CYP1A1.
- arachidonate + H+ + NADPH + O2 -> 8-HETE + H2O + NADP+ in the cytosol. MAR00932_EXP_12 (EC 1.14.14.1), encoded by CYP1A2.
- arachidonate + H+ + NADPH + O2 -> 8-HETE + H2O + NADP+ in the cytosol. MAR00932_EXP_13 (EC 1.14.14.1), encoded by CYP4B1.
- arachidonate + H+ + NADPH + O2 -> 8-HETE + H2O + NADP+ in the cytosol. MAR00932_EXP_14 (EC 1.14.14.1), encoded by CYP2U1.
- arachidonate + H+ + NADPH + O2 -> 8-HETE + H2O + NADP+ in the cytosol. MAR00932_EXP_15 (EC 1.14.14.1), encoded by CYP3A4.
- arachidonate + H+ + NADPH + O2 -> 8-HETE + H2O + NADP+ in the cytosol. MAR00932_EXP_16 (EC 1.14.14.1), encoded by CYP3A7.
- arachidonate + H+ + NADPH + O2 -> 8-HETE + H2O + NADP+ in the cytosol. MAR00932_EXP_17 (EC 1.14.14.1), encoded by CYP2C19.
- arachidonate + H+ + NADPH + O2 -> 8-HETE + H2O + NADP+ in the cytosol. MAR00932_EXP_18 (EC 1.14.14.1), encoded by CYP2S1.
- arachidonate + H+ + NADPH + O2 -> 8-HETE + H2O + NADP+ in the cytosol. MAR00932_EXP_19 (EC 1.14.14.1), encoded by CYP4F11.
- arachidonate + H+ + NADPH + O2 -> 8-HETE + H2O + NADP+ in the cytosol. MAR00932_EXP_2 (EC 1.14.14.1), encoded by CYP2D6.
- arachidonate + H+ + NADPH + O2 -> 8-HETE + H2O + NADP+ in the cytosol. MAR00932_EXP_20 (EC 1.14.14.1), encoded by CYP4Z1.
- arachidonate + H+ + NADPH + O2 -> 8-HETE + H2O + NADP+ in the cytosol. MAR00932_EXP_21 (EC 1.14.14.1), encoded by CYP4F12.
- arachidonate + H+ + NADPH + O2 -> 8-HETE + H2O + NADP+ in the cytosol. MAR00932_EXP_22 (EC 1.14.14.1), encoded by CYP4X1.
- arachidonate + H+ + NADPH + O2 -> 8-HETE + H2O + NADP+ in the cytosol. MAR00932_EXP_23 (EC 1.14.14.1), encoded by CYP4F8.
- arachidonate + H+ + NADPH + O2 -> 8-HETE + H2O + NADP+ in the cytosol. MAR00932_EXP_24 (EC 1.14.14.1), encoded by CYP2B6.
- arachidonate + H+ + NADPH + O2 -> 8-HETE + H2O + NADP+ in the cytosol. MAR00932_EXP_25 (EC 1.14.14.1), encoded by CYP2F1.
- arachidonate + H+ + NADPH + O2 -> 8-HETE + H2O + NADP+ in the cytosol. MAR00932_EXP_26 (EC 1.14.14.1), encoded by CYP2A13.
- arachidonate + H+ + NADPH + O2 -> 8-HETE + H2O + NADP+ in the cytosol. MAR00932_EXP_27 (EC 1.14.14.1), encoded by CYP2A7.
- arachidonate + H+ + NADPH + O2 -> 8-HETE + H2O + NADP+ in the cytosol. MAR00932_EXP_28 (EC 1.14.14.1), encoded by CYP2A6.
- arachidonate + H+ + NADPH + O2 -> 8-HETE + H2O + NADP+ in the cytosol. MAR00932_EXP_3 (EC 1.14.14.1), encoded by CYP3A5.
- arachidonyl-CoA + H2O -> arachidonate + CoA + H+ in the cytosol. MAR00410_EXP_1 (EC 3.1.2.2), encoded by ACOT7.
- arachidonate + H+ + NADPH + O2 -> 8-HETE + H2O + NADP+ in the cytosol. MAR00932_EXP_4 (EC 1.14.14.1), encoded by CYP2C18.
- arachidonate + H+ + NADPH + O2 -> 8-HETE + H2O + NADP+ in the cytosol. MAR00932_EXP_5 (EC 1.14.14.1), encoded by CYP2E1.
- arachidonate + H+ + NADPH + O2 -> 8-HETE + H2O + NADP+ in the cytosol. MAR00932_EXP_6 (EC 1.14.14.1), encoded by CYP2J2.
- arachidonate + H+ + NADPH + O2 -> 8-HETE + H2O + NADP+ in the cytosol. MAR00932_EXP_7 (EC 1.14.14.1), encoded by CYP19A1.
- arachidonate + H+ + NADPH + O2 -> 8-HETE + H2O + NADP+ in the cytosol. MAR00932_EXP_8 (EC 1.14.14.1), encoded by CYP1B1.
- arachidonate + H+ + NADPH + O2 -> 8-HETE + H2O + NADP+ in the cytosol. MAR00932_EXP_9 (EC 1.14.14.1), encoded by CYP2C9.
- arachidonate + H+ + NADPH + O2 -> 9-HETE + H2O + NADP+ in the cytosol. MAR00933_EXP_1 (EC 1.14.14.1), encoded by CYP3A43.
- arachidonate + H+ + NADPH + O2 -> 9-HETE + H2O + NADP+ in the cytosol. MAR00933_EXP_10 (EC 1.14.14.1), encoded by CYP2C8.
- arachidonate + H+ + NADPH + O2 -> 9-HETE + H2O + NADP+ in the cytosol. MAR00933_EXP_11 (EC 1.14.14.1), encoded by CYP1A1.
- arachidonate + H+ + NADPH + O2 -> 9-HETE + H2O + NADP+ in the cytosol. MAR00933_EXP_12 (EC 1.14.14.1), encoded by CYP1A2.
- arachidonate + H+ + NADPH + O2 -> 9-HETE + H2O + NADP+ in the cytosol. MAR00933_EXP_13 (EC 1.14.14.1), encoded by CYP4B1.
- arachidonate + H+ + NADPH + O2 -> 9-HETE + H2O + NADP+ in the cytosol. MAR00933_EXP_14 (EC 1.14.14.1), encoded by CYP2U1.
- arachidonate + H+ + NADPH + O2 -> 9-HETE + H2O + NADP+ in the cytosol. MAR00933_EXP_15 (EC 1.14.14.1), encoded by CYP3A4.
- arachidonate + H+ + NADPH + O2 -> 9-HETE + H2O + NADP+ in the cytosol. MAR00933_EXP_16 (EC 1.14.14.1), encoded by CYP3A7.
- arachidonate + H+ + NADPH + O2 -> 9-HETE + H2O + NADP+ in the cytosol. MAR00933_EXP_17 (EC 1.14.14.1), encoded by CYP2C19.
- arachidonate + H+ + NADPH + O2 -> 9-HETE + H2O + NADP+ in the cytosol. MAR00933_EXP_18 (EC 1.14.14.1), encoded by CYP2S1.
- arachidonate + H+ + NADPH + O2 -> 9-HETE + H2O + NADP+ in the cytosol. MAR00933_EXP_19 (EC 1.14.14.1), encoded by CYP4F11.
- arachidonate + H+ + NADPH + O2 -> 9-HETE + H2O + NADP+ in the cytosol. MAR00933_EXP_2 (EC 1.14.14.1), encoded by CYP2D6.
- arachidonate + H+ + NADPH + O2 -> 9-HETE + H2O + NADP+ in the cytosol. MAR00933_EXP_20 (EC 1.14.14.1), encoded by CYP4Z1.
- arachidonate + H+ + NADPH + O2 -> 9-HETE + H2O + NADP+ in the cytosol. MAR00933_EXP_21 (EC 1.14.14.1), encoded by CYP4F12.
- arachidonate + H+ + NADPH + O2 -> 9-HETE + H2O + NADP+ in the cytosol. MAR00933_EXP_22 (EC 1.14.14.1), encoded by CYP4X1.
- arachidonate + H+ + NADPH + O2 -> 9-HETE + H2O + NADP+ in the cytosol. MAR00933_EXP_23 (EC 1.14.14.1), encoded by CYP4F8.
- arachidonate + H+ + NADPH + O2 -> 9-HETE + H2O + NADP+ in the cytosol. MAR00933_EXP_24 (EC 1.14.14.1), encoded by CYP2B6.
- arachidonate + H+ + NADPH + O2 -> 9-HETE + H2O + NADP+ in the cytosol. MAR00933_EXP_25 (EC 1.14.14.1), encoded by CYP2F1.
- arachidonate + H+ + NADPH + O2 -> 9-HETE + H2O + NADP+ in the cytosol. MAR00933_EXP_26 (EC 1.14.14.1), encoded by CYP2A13.
- arachidonate + H+ + NADPH + O2 -> 9-HETE + H2O + NADP+ in the cytosol. MAR00933_EXP_27 (EC 1.14.14.1), encoded by CYP2A7.
- arachidonate + H+ + NADPH + O2 -> 9-HETE + H2O + NADP+ in the cytosol. MAR00933_EXP_28 (EC 1.14.14.1), encoded by CYP2A6.
- arachidonate + H+ + NADPH + O2 -> 9-HETE + H2O + NADP+ in the cytosol. MAR00933_EXP_3 (EC 1.14.14.1), encoded by CYP3A5.
- arachidonate + H+ + NADPH + O2 -> 9-HETE + H2O + NADP+ in the cytosol. MAR00933_EXP_4 (EC 1.14.14.1), encoded by CYP2C18.
- arachidonate + H+ + NADPH + O2 -> 9-HETE + H2O + NADP+ in the cytosol. MAR00933_EXP_5 (EC 1.14.14.1), encoded by CYP2E1.
- arachidonate + H+ + NADPH + O2 -> 9-HETE + H2O + NADP+ in the cytosol. MAR00933_EXP_6 (EC 1.14.14.1), encoded by CYP2J2.
- arachidonate + H+ + NADPH + O2 -> 9-HETE + H2O + NADP+ in the cytosol. MAR00933_EXP_7 (EC 1.14.14.1), encoded by CYP19A1.
- arachidonate + H+ + NADPH + O2 -> 9-HETE + H2O + NADP+ in the cytosol. MAR00933_EXP_8 (EC 1.14.14.1), encoded by CYP1B1.
- arachidonate + H+ + NADPH + O2 -> 9-HETE + H2O + NADP+ in the cytosol. MAR00933_EXP_9 (EC 1.14.14.1), encoded by CYP2C9.
- arachidonate + H+ + NADPH + O2 -> 10-HETE + H2O + NADP+ in the cytosol. MAR00934_EXP_1 (EC 1.14.14.1), encoded by CYP3A43.
- arachidonate + H+ + NADPH + O2 -> 10-HETE + H2O + NADP+ in the cytosol. MAR00934_EXP_10 (EC 1.14.14.1), encoded by CYP2C8.
- arachidonate + H+ + NADPH + O2 -> 10-HETE + H2O + NADP+ in the cytosol. MAR00934_EXP_11 (EC 1.14.14.1), encoded by CYP1A1.
- arachidonate + H+ + NADPH + O2 -> 10-HETE + H2O + NADP+ in the cytosol. MAR00934_EXP_12 (EC 1.14.14.1), encoded by CYP1A2.
- arachidonate + H+ + NADPH + O2 -> 10-HETE + H2O + NADP+ in the cytosol. MAR00934_EXP_13 (EC 1.14.14.1), encoded by CYP4B1.
- arachidonate + H+ + NADPH + O2 -> 10-HETE + H2O + NADP+ in the cytosol. MAR00934_EXP_14 (EC 1.14.14.1), encoded by CYP2U1.
- arachidonate + H+ + NADPH + O2 -> 10-HETE + H2O + NADP+ in the cytosol. MAR00934_EXP_15 (EC 1.14.14.1), encoded by CYP3A4.
- arachidonate + H+ + NADPH + O2 -> 10-HETE + H2O + NADP+ in the cytosol. MAR00934_EXP_16 (EC 1.14.14.1), encoded by CYP3A7.
- arachidonate + H+ + NADPH + O2 -> 10-HETE + H2O + NADP+ in the cytosol. MAR00934_EXP_17 (EC 1.14.14.1), encoded by CYP2C19.
- arachidonate + H+ + NADPH + O2 -> 10-HETE + H2O + NADP+ in the cytosol. MAR00934_EXP_18 (EC 1.14.14.1), encoded by CYP2S1.
- arachidonate + H+ + NADPH + O2 -> 10-HETE + H2O + NADP+ in the cytosol. MAR00934_EXP_19 (EC 1.14.14.1), encoded by CYP4F11.
- arachidonate + H+ + NADPH + O2 -> 10-HETE + H2O + NADP+ in the cytosol. MAR00934_EXP_2 (EC 1.14.14.1), encoded by CYP2D6.
- arachidonate + H+ + NADPH + O2 -> 10-HETE + H2O + NADP+ in the cytosol. MAR00934_EXP_20 (EC 1.14.14.1), encoded by CYP4Z1.
- arachidonate + H+ + NADPH + O2 -> 10-HETE + H2O + NADP+ in the cytosol. MAR00934_EXP_21 (EC 1.14.14.1), encoded by CYP4F12.
- arachidonate + H+ + NADPH + O2 -> 10-HETE + H2O + NADP+ in the cytosol. MAR00934_EXP_22 (EC 1.14.14.1), encoded by CYP4X1.
- arachidonate + H+ + NADPH + O2 -> 10-HETE + H2O + NADP+ in the cytosol. MAR00934_EXP_23 (EC 1.14.14.1), encoded by CYP4F8.
- arachidonyl-CoA + H2O -> arachidonate + CoA + H+ in the cytosol. MAR00410_EXP_2 (EC 3.1.2.2), encoded by ACOT2.
- arachidonate + H+ + NADPH + O2 -> 10-HETE + H2O + NADP+ in the cytosol. MAR00934_EXP_24 (EC 1.14.14.1), encoded by CYP2B6.
- arachidonate + H+ + NADPH + O2 -> 10-HETE + H2O + NADP+ in the cytosol. MAR00934_EXP_25 (EC 1.14.14.1), encoded by CYP2F1.
- arachidonate + H+ + NADPH + O2 -> 10-HETE + H2O + NADP+ in the cytosol. MAR00934_EXP_26 (EC 1.14.14.1), encoded by CYP2A13.
- arachidonate + H+ + NADPH + O2 -> 10-HETE + H2O + NADP+ in the cytosol. MAR00934_EXP_27 (EC 1.14.14.1), encoded by CYP2A7.
- arachidonate + H+ + NADPH + O2 -> 10-HETE + H2O + NADP+ in the cytosol. MAR00934_EXP_28 (EC 1.14.14.1), encoded by CYP2A6.
- arachidonate + H+ + NADPH + O2 -> 10-HETE + H2O + NADP+ in the cytosol. MAR00934_EXP_3 (EC 1.14.14.1), encoded by CYP3A5.
- arachidonate + H+ + NADPH + O2 -> 10-HETE + H2O + NADP+ in the cytosol. MAR00934_EXP_4 (EC 1.14.14.1), encoded by CYP2C18.
- arachidonate + H+ + NADPH + O2 -> 10-HETE + H2O + NADP+ in the cytosol. MAR00934_EXP_5 (EC 1.14.14.1), encoded by CYP2E1.
- arachidonate + H+ + NADPH + O2 -> 10-HETE + H2O + NADP+ in the cytosol. MAR00934_EXP_6 (EC 1.14.14.1), encoded by CYP2J2.
- arachidonate + H+ + NADPH + O2 -> 10-HETE + H2O + NADP+ in the cytosol. MAR00934_EXP_7 (EC 1.14.14.1), encoded by CYP19A1.
- arachidonate + H+ + NADPH + O2 -> 10-HETE + H2O + NADP+ in the cytosol. MAR00934_EXP_8 (EC 1.14.14.1), encoded by CYP1B1.
- arachidonate + H+ + NADPH + O2 -> 10-HETE + H2O + NADP+ in the cytosol. MAR00934_EXP_9 (EC 1.14.14.1), encoded by CYP2C9.
- arachidonate + H+ + NADPH + O2 -> 11-HETE + H2O + NADP+ in the cytosol. MAR00935_EXP_1 (EC 1.14.14.1), encoded by CYP3A43.
- arachidonate + H+ + NADPH + O2 -> 11-HETE + H2O + NADP+ in the cytosol. MAR00935_EXP_10 (EC 1.14.14.1), encoded by CYP2C8.
- arachidonate + H+ + NADPH + O2 -> 11-HETE + H2O + NADP+ in the cytosol. MAR00935_EXP_11 (EC 1.14.14.1), encoded by CYP1A1.
- arachidonate + H+ + NADPH + O2 -> 11-HETE + H2O + NADP+ in the cytosol. MAR00935_EXP_12 (EC 1.14.14.1), encoded by CYP1A2.
- arachidonate + H+ + NADPH + O2 -> 11-HETE + H2O + NADP+ in the cytosol. MAR00935_EXP_13 (EC 1.14.14.1), encoded by CYP4B1.
- arachidonate + H+ + NADPH + O2 -> 11-HETE + H2O + NADP+ in the cytosol. MAR00935_EXP_14 (EC 1.14.14.1), encoded by CYP2U1.
- arachidonate + H+ + NADPH + O2 -> 11-HETE + H2O + NADP+ in the cytosol. MAR00935_EXP_15 (EC 1.14.14.1), encoded by CYP3A4.
- arachidonate + H+ + NADPH + O2 -> 11-HETE + H2O + NADP+ in the cytosol. MAR00935_EXP_16 (EC 1.14.14.1), encoded by CYP3A7.
- arachidonate + H+ + NADPH + O2 -> 11-HETE + H2O + NADP+ in the cytosol. MAR00935_EXP_17 (EC 1.14.14.1), encoded by CYP2C19.
- arachidonate + H+ + NADPH + O2 -> 11-HETE + H2O + NADP+ in the cytosol. MAR00935_EXP_18 (EC 1.14.14.1), encoded by CYP2S1.
- arachidonate + H+ + NADPH + O2 -> 11-HETE + H2O + NADP+ in the cytosol. MAR00935_EXP_19 (EC 1.14.14.1), encoded by CYP4F11.
- arachidonate + H+ + NADPH + O2 -> 11-HETE + H2O + NADP+ in the cytosol. MAR00935_EXP_2 (EC 1.14.14.1), encoded by CYP2D6.
- arachidonate + H+ + NADPH + O2 -> 11-HETE + H2O + NADP+ in the cytosol. MAR00935_EXP_20 (EC 1.14.14.1), encoded by CYP4Z1.
- arachidonate + H+ + NADPH + O2 -> 11-HETE + H2O + NADP+ in the cytosol. MAR00935_EXP_21 (EC 1.14.14.1), encoded by CYP4F12.
- arachidonate + H+ + NADPH + O2 -> 11-HETE + H2O + NADP+ in the cytosol. MAR00935_EXP_22 (EC 1.14.14.1), encoded by CYP4X1.
- arachidonate + H+ + NADPH + O2 -> 11-HETE + H2O + NADP+ in the cytosol. MAR00935_EXP_23 (EC 1.14.14.1), encoded by CYP4F8.
- arachidonate + H+ + NADPH + O2 -> 11-HETE + H2O + NADP+ in the cytosol. MAR00935_EXP_24 (EC 1.14.14.1), encoded by CYP2B6.
- arachidonate + H+ + NADPH + O2 -> 11-HETE + H2O + NADP+ in the cytosol. MAR00935_EXP_25 (EC 1.14.14.1), encoded by CYP2F1.
- arachidonate + H+ + NADPH + O2 -> 11-HETE + H2O + NADP+ in the cytosol. MAR00935_EXP_26 (EC 1.14.14.1), encoded by CYP2A13.
- arachidonate + H+ + NADPH + O2 -> 11-HETE + H2O + NADP+ in the cytosol. MAR00935_EXP_27 (EC 1.14.14.1), encoded by CYP2A7.
- arachidonate + H+ + NADPH + O2 -> 11-HETE + H2O + NADP+ in the cytosol. MAR00935_EXP_28 (EC 1.14.14.1), encoded by CYP2A6.
- arachidonate + H+ + NADPH + O2 -> 11-HETE + H2O + NADP+ in the cytosol. MAR00935_EXP_3 (EC 1.14.14.1), encoded by CYP3A5.
- arachidonate + H+ + NADPH + O2 -> 11-HETE + H2O + NADP+ in the cytosol. MAR00935_EXP_4 (EC 1.14.14.1), encoded by CYP2C18.
- arachidonate + H+ + NADPH + O2 -> 11-HETE + H2O + NADP+ in the cytosol. MAR00935_EXP_5 (EC 1.14.14.1), encoded by CYP2E1.
- arachidonate + H+ + NADPH + O2 -> 11-HETE + H2O + NADP+ in the cytosol. MAR00935_EXP_6 (EC 1.14.14.1), encoded by CYP2J2.
- arachidonate + H+ + NADPH + O2 -> 11-HETE + H2O + NADP+ in the cytosol. MAR00935_EXP_7 (EC 1.14.14.1), encoded by CYP19A1.
- arachidonate + H+ + NADPH + O2 -> 11-HETE + H2O + NADP+ in the cytosol. MAR00935_EXP_8 (EC 1.14.14.1), encoded by CYP1B1.
- arachidonate + H+ + NADPH + O2 -> 11-HETE + H2O + NADP+ in the cytosol. MAR00935_EXP_9 (EC 1.14.14.1), encoded by CYP2C9.
- arachidonate + H+ + NADPH + O2 -> 13-HETE + H2O + NADP+ in the cytosol. MAR00936_EXP_1 (EC 1.14.14.1), encoded by CYP3A43.
- arachidonate + H+ + NADPH + O2 -> 13-HETE + H2O + NADP+ in the cytosol. MAR00936_EXP_10 (EC 1.14.14.1), encoded by CYP2C8.
- arachidonate + H+ + NADPH + O2 -> 13-HETE + H2O + NADP+ in the cytosol. MAR00936_EXP_11 (EC 1.14.14.1), encoded by CYP1A1.
- arachidonate + H+ + NADPH + O2 -> 13-HETE + H2O + NADP+ in the cytosol. MAR00936_EXP_12 (EC 1.14.14.1), encoded by CYP1A2.
- arachidonate + H+ + NADPH + O2 -> 13-HETE + H2O + NADP+ in the cytosol. MAR00936_EXP_13 (EC 1.14.14.1), encoded by CYP4B1.
- arachidonate + H+ + NADPH + O2 -> 13-HETE + H2O + NADP+ in the cytosol. MAR00936_EXP_14 (EC 1.14.14.1), encoded by CYP2U1.
- arachidonate + H+ + NADPH + O2 -> 13-HETE + H2O + NADP+ in the cytosol. MAR00936_EXP_15 (EC 1.14.14.1), encoded by CYP3A4.
- arachidonate + H+ + NADPH + O2 -> 13-HETE + H2O + NADP+ in the cytosol. MAR00936_EXP_16 (EC 1.14.14.1), encoded by CYP3A7.
- arachidonate + H+ + NADPH + O2 -> 13-HETE + H2O + NADP+ in the cytosol. MAR00936_EXP_17 (EC 1.14.14.1), encoded by CYP2C19.
- arachidonate + H+ + NADPH + O2 -> 13-HETE + H2O + NADP+ in the cytosol. MAR00936_EXP_18 (EC 1.14.14.1), encoded by CYP2S1.
- arachidonyl-CoA + H2O -> arachidonate + CoA + H+ in the cytosol. MAR00410_EXP_3 (EC 3.1.2.2), encoded by BAAT.
- arachidonate + H+ + NADPH + O2 -> 13-HETE + H2O + NADP+ in the cytosol. MAR00936_EXP_19 (EC 1.14.14.1), encoded by CYP4F11.
- arachidonate + H+ + NADPH + O2 -> 13-HETE + H2O + NADP+ in the cytosol. MAR00936_EXP_2 (EC 1.14.14.1), encoded by CYP2D6.
- arachidonate + H+ + NADPH + O2 -> 13-HETE + H2O + NADP+ in the cytosol. MAR00936_EXP_20 (EC 1.14.14.1), encoded by CYP4Z1.
- arachidonate + H+ + NADPH + O2 -> 13-HETE + H2O + NADP+ in the cytosol. MAR00936_EXP_21 (EC 1.14.14.1), encoded by CYP4F12.
- arachidonate + H+ + NADPH + O2 -> 13-HETE + H2O + NADP+ in the cytosol. MAR00936_EXP_22 (EC 1.14.14.1), encoded by CYP4X1.
- arachidonate + H+ + NADPH + O2 -> 13-HETE + H2O + NADP+ in the cytosol. MAR00936_EXP_23 (EC 1.14.14.1), encoded by CYP4F8.
- arachidonate + H+ + NADPH + O2 -> 13-HETE + H2O + NADP+ in the cytosol. MAR00936_EXP_24 (EC 1.14.14.1), encoded by CYP2B6.
- arachidonate + H+ + NADPH + O2 -> 13-HETE + H2O + NADP+ in the cytosol. MAR00936_EXP_25 (EC 1.14.14.1), encoded by CYP2F1.
- arachidonate + H+ + NADPH + O2 -> 13-HETE + H2O + NADP+ in the cytosol. MAR00936_EXP_26 (EC 1.14.14.1), encoded by CYP2A13.
- arachidonate + H+ + NADPH + O2 -> 13-HETE + H2O + NADP+ in the cytosol. MAR00936_EXP_27 (EC 1.14.14.1), encoded by CYP2A7.
- arachidonate + H+ + NADPH + O2 -> 13-HETE + H2O + NADP+ in the cytosol. MAR00936_EXP_28 (EC 1.14.14.1), encoded by CYP2A6.
- arachidonate + H+ + NADPH + O2 -> 13-HETE + H2O + NADP+ in the cytosol. MAR00936_EXP_3 (EC 1.14.14.1), encoded by CYP3A5.
- arachidonate + H+ + NADPH + O2 -> 13-HETE + H2O + NADP+ in the cytosol. MAR00936_EXP_4 (EC 1.14.14.1), encoded by CYP2C18.
- arachidonate + H+ + NADPH + O2 -> 13-HETE + H2O + NADP+ in the cytosol. MAR00936_EXP_5 (EC 1.14.14.1), encoded by CYP2E1.
- arachidonate + H+ + NADPH + O2 -> 13-HETE + H2O + NADP+ in the cytosol. MAR00936_EXP_6 (EC 1.14.14.1), encoded by CYP2J2.
- arachidonate + H+ + NADPH + O2 -> 13-HETE + H2O + NADP+ in the cytosol. MAR00936_EXP_7 (EC 1.14.14.1), encoded by CYP19A1.
- arachidonate + H+ + NADPH + O2 -> 13-HETE + H2O + NADP+ in the cytosol. MAR00936_EXP_8 (EC 1.14.14.1), encoded by CYP1B1.
- arachidonate + H+ + NADPH + O2 -> 13-HETE + H2O + NADP+ in the cytosol. MAR00936_EXP_9 (EC 1.14.14.1), encoded by CYP2C9.
- arachidonate + H+ + NADPH + O2 -> 16(R)-HETE + H2O + NADP+ in the cytosol. MAR00937_EXP_1 (EC 1.14.14.1), encoded by CYP3A43.
- arachidonate + H+ + NADPH + O2 -> 16(R)-HETE + H2O + NADP+ in the cytosol. MAR00937_EXP_10 (EC 1.14.14.1), encoded by CYP2C8.
- arachidonate + H+ + NADPH + O2 -> 16(R)-HETE + H2O + NADP+ in the cytosol. MAR00937_EXP_11 (EC 1.14.14.1), encoded by CYP1A1.
- arachidonate + H+ + NADPH + O2 -> 16(R)-HETE + H2O + NADP+ in the cytosol. MAR00937_EXP_12 (EC 1.14.14.1), encoded by CYP1A2.
- arachidonate + H+ + NADPH + O2 -> 16(R)-HETE + H2O + NADP+ in the cytosol. MAR00937_EXP_13 (EC 1.14.14.1), encoded by CYP4B1.
- arachidonate + H+ + NADPH + O2 -> 16(R)-HETE + H2O + NADP+ in the cytosol. MAR00937_EXP_14 (EC 1.14.14.1), encoded by CYP2U1.
- arachidonate + H+ + NADPH + O2 -> 16(R)-HETE + H2O + NADP+ in the cytosol. MAR00937_EXP_15 (EC 1.14.14.1), encoded by CYP3A4.
- arachidonate + H+ + NADPH + O2 -> 16(R)-HETE + H2O + NADP+ in the cytosol. MAR00937_EXP_16 (EC 1.14.14.1), encoded by CYP3A7.
- arachidonate + H+ + NADPH + O2 -> 16(R)-HETE + H2O + NADP+ in the cytosol. MAR00937_EXP_17 (EC 1.14.14.1), encoded by CYP2C19.
- arachidonate + H+ + NADPH + O2 -> 16(R)-HETE + H2O + NADP+ in the cytosol. MAR00937_EXP_18 (EC 1.14.14.1), encoded by CYP2S1.
- arachidonate + H+ + NADPH + O2 -> 16(R)-HETE + H2O + NADP+ in the cytosol. MAR00937_EXP_19 (EC 1.14.14.1), encoded by CYP4F11.
- arachidonate + H+ + NADPH + O2 -> 16(R)-HETE + H2O + NADP+ in the cytosol. MAR00937_EXP_2 (EC 1.14.14.1), encoded by CYP2D6.
- arachidonate + H+ + NADPH + O2 -> 16(R)-HETE + H2O + NADP+ in the cytosol. MAR00937_EXP_20 (EC 1.14.14.1), encoded by CYP4Z1.
- arachidonate + H+ + NADPH + O2 -> 16(R)-HETE + H2O + NADP+ in the cytosol. MAR00937_EXP_21 (EC 1.14.14.1), encoded by CYP4F12.
- arachidonate + H+ + NADPH + O2 -> 16(R)-HETE + H2O + NADP+ in the cytosol. MAR00937_EXP_22 (EC 1.14.14.1), encoded by CYP4X1.
- arachidonate + H+ + NADPH + O2 -> 16(R)-HETE + H2O + NADP+ in the cytosol. MAR00937_EXP_23 (EC 1.14.14.1), encoded by CYP4F8.
- arachidonate + H+ + NADPH + O2 -> 16(R)-HETE + H2O + NADP+ in the cytosol. MAR00937_EXP_24 (EC 1.14.14.1), encoded by CYP2B6.
- arachidonate + H+ + NADPH + O2 -> 16(R)-HETE + H2O + NADP+ in the cytosol. MAR00937_EXP_25 (EC 1.14.14.1), encoded by CYP2F1.
- arachidonate + H+ + NADPH + O2 -> 16(R)-HETE + H2O + NADP+ in the cytosol. MAR00937_EXP_26 (EC 1.14.14.1), encoded by CYP2A13.
- arachidonate + H+ + NADPH + O2 -> 16(R)-HETE + H2O + NADP+ in the cytosol. MAR00937_EXP_27 (EC 1.14.14.1), encoded by CYP2A7.
- arachidonate + H+ + NADPH + O2 -> 16(R)-HETE + H2O + NADP+ in the cytosol. MAR00937_EXP_28 (EC 1.14.14.1), encoded by CYP2A6.
- arachidonate + H+ + NADPH + O2 -> 16(R)-HETE + H2O + NADP+ in the cytosol. MAR00937_EXP_3 (EC 1.14.14.1), encoded by CYP3A5.
- arachidonate + H+ + NADPH + O2 -> 16(R)-HETE + H2O + NADP+ in the cytosol. MAR00937_EXP_4 (EC 1.14.14.1), encoded by CYP2C18.
- arachidonate + H+ + NADPH + O2 -> 16(R)-HETE + H2O + NADP+ in the cytosol. MAR00937_EXP_5 (EC 1.14.14.1), encoded by CYP2E1.
- arachidonate + H+ + NADPH + O2 -> 16(R)-HETE + H2O + NADP+ in the cytosol. MAR00937_EXP_6 (EC 1.14.14.1), encoded by CYP2J2.
- arachidonate + H+ + NADPH + O2 -> 16(R)-HETE + H2O + NADP+ in the cytosol. MAR00937_EXP_7 (EC 1.14.14.1), encoded by CYP19A1.
- arachidonate + H+ + NADPH + O2 -> 16(R)-HETE + H2O + NADP+ in the cytosol. MAR00937_EXP_8 (EC 1.14.14.1), encoded by CYP1B1.
- arachidonate + H+ + NADPH + O2 -> 16(R)-HETE + H2O + NADP+ in the cytosol. MAR00937_EXP_9 (EC 1.14.14.1), encoded by CYP2C9.
- arachidonate + H+ + NADPH + O2 -> 17-HETE + H2O + NADP+ in the cytosol. MAR00938_EXP_1 (EC 1.14.14.1), encoded by CYP3A43.
- arachidonate + H+ + NADPH + O2 -> 17-HETE + H2O + NADP+ in the cytosol. MAR00938_EXP_10 (EC 1.14.14.1), encoded by CYP2C8.
- arachidonate + H+ + NADPH + O2 -> 17-HETE + H2O + NADP+ in the cytosol. MAR00938_EXP_11 (EC 1.14.14.1), encoded by CYP1A1.
- arachidonate + H+ + NADPH + O2 -> 17-HETE + H2O + NADP+ in the cytosol. MAR00938_EXP_12 (EC 1.14.14.1), encoded by CYP1A2.
- arachidonyl-CoA + H2O -> arachidonate + CoA + H+ in the cytosol. MAR00410_EXP_4 (EC 3.1.2.2), encoded by ACOT4.
- arachidonate + H+ + NADPH + O2 -> 17-HETE + H2O + NADP+ in the cytosol. MAR00938_EXP_13 (EC 1.14.14.1), encoded by CYP4B1.
- arachidonate + H+ + NADPH + O2 -> 17-HETE + H2O + NADP+ in the cytosol. MAR00938_EXP_14 (EC 1.14.14.1), encoded by CYP2U1.
- arachidonate + H+ + NADPH + O2 -> 17-HETE + H2O + NADP+ in the cytosol. MAR00938_EXP_15 (EC 1.14.14.1), encoded by CYP3A4.
- arachidonate + H+ + NADPH + O2 -> 17-HETE + H2O + NADP+ in the cytosol. MAR00938_EXP_16 (EC 1.14.14.1), encoded by CYP3A7.
- arachidonate + H+ + NADPH + O2 -> 17-HETE + H2O + NADP+ in the cytosol. MAR00938_EXP_17 (EC 1.14.14.1), encoded by CYP2C19.
- arachidonate + H+ + NADPH + O2 -> 17-HETE + H2O + NADP+ in the cytosol. MAR00938_EXP_18 (EC 1.14.14.1), encoded by CYP2S1.
- arachidonate + H+ + NADPH + O2 -> 17-HETE + H2O + NADP+ in the cytosol. MAR00938_EXP_19 (EC 1.14.14.1), encoded by CYP4F11.
- arachidonate + H+ + NADPH + O2 -> 17-HETE + H2O + NADP+ in the cytosol. MAR00938_EXP_2 (EC 1.14.14.1), encoded by CYP2D6.
- arachidonate + H+ + NADPH + O2 -> 17-HETE + H2O + NADP+ in the cytosol. MAR00938_EXP_20 (EC 1.14.14.1), encoded by CYP4Z1.
- arachidonate + H+ + NADPH + O2 -> 17-HETE + H2O + NADP+ in the cytosol. MAR00938_EXP_21 (EC 1.14.14.1), encoded by CYP4F12.
- arachidonate + H+ + NADPH + O2 -> 17-HETE + H2O + NADP+ in the cytosol. MAR00938_EXP_22 (EC 1.14.14.1), encoded by CYP4X1.
- arachidonate + H+ + NADPH + O2 -> 17-HETE + H2O + NADP+ in the cytosol. MAR00938_EXP_23 (EC 1.14.14.1), encoded by CYP4F8.
- arachidonate + H+ + NADPH + O2 -> 17-HETE + H2O + NADP+ in the cytosol. MAR00938_EXP_24 (EC 1.14.14.1), encoded by CYP2B6.
- arachidonate + H+ + NADPH + O2 -> 17-HETE + H2O + NADP+ in the cytosol. MAR00938_EXP_25 (EC 1.14.14.1), encoded by CYP2F1.
- arachidonate + H+ + NADPH + O2 -> 17-HETE + H2O + NADP+ in the cytosol. MAR00938_EXP_26 (EC 1.14.14.1), encoded by CYP2A13.
- arachidonate + H+ + NADPH + O2 -> 17-HETE + H2O + NADP+ in the cytosol. MAR00938_EXP_27 (EC 1.14.14.1), encoded by CYP2A7.
- arachidonate + H+ + NADPH + O2 -> 17-HETE + H2O + NADP+ in the cytosol. MAR00938_EXP_28 (EC 1.14.14.1), encoded by CYP2A6.
- arachidonate + H+ + NADPH + O2 -> 17-HETE + H2O + NADP+ in the cytosol. MAR00938_EXP_3 (EC 1.14.14.1), encoded by CYP3A5.
- arachidonate + H+ + NADPH + O2 -> 17-HETE + H2O + NADP+ in the cytosol. MAR00938_EXP_4 (EC 1.14.14.1), encoded by CYP2C18.
- arachidonate + H+ + NADPH + O2 -> 17-HETE + H2O + NADP+ in the cytosol. MAR00938_EXP_5 (EC 1.14.14.1), encoded by CYP2E1.
- arachidonate + H+ + NADPH + O2 -> 17-HETE + H2O + NADP+ in the cytosol. MAR00938_EXP_6 (EC 1.14.14.1), encoded by CYP2J2.
- arachidonate + H+ + NADPH + O2 -> 17-HETE + H2O + NADP+ in the cytosol. MAR00938_EXP_7 (EC 1.14.14.1), encoded by CYP19A1.
- arachidonate + H+ + NADPH + O2 -> 17-HETE + H2O + NADP+ in the cytosol. MAR00938_EXP_8 (EC 1.14.14.1), encoded by CYP1B1.
- arachidonate + H+ + NADPH + O2 -> 17-HETE + H2O + NADP+ in the cytosol. MAR00938_EXP_9 (EC 1.14.14.1), encoded by CYP2C9.
- arachidonate + H+ + NADPH + O2 -> 18-HETE + H2O + NADP+ in the cytosol. MAR00939_EXP_1 (EC 1.14.14.1), encoded by CYP3A43.
- arachidonate + H+ + NADPH + O2 -> 18-HETE + H2O + NADP+ in the cytosol. MAR00939_EXP_10 (EC 1.14.14.1), encoded by CYP2C8.
- arachidonate + H+ + NADPH + O2 -> 18-HETE + H2O + NADP+ in the cytosol. MAR00939_EXP_11 (EC 1.14.14.1), encoded by CYP1A1.
- arachidonate + H+ + NADPH + O2 -> 18-HETE + H2O + NADP+ in the cytosol. MAR00939_EXP_12 (EC 1.14.14.1), encoded by CYP1A2.
- arachidonate + H+ + NADPH + O2 -> 18-HETE + H2O + NADP+ in the cytosol. MAR00939_EXP_13 (EC 1.14.14.1), encoded by CYP4B1.